Vitamin A metabolism in Yersinia enterocolitica subsp palearctica YE 149
Subsystem of AGORA2 Yersinia enterocolitica subsp palearctica YE 149, a genome-scale metabolic model of Yersinia enterocolitica subsp palearctica YE 149, version 2.01. It holds 4 reactions and 5 genes.

1. Retinol Dehydrogenase (All-Trans) (RDH1), EC 1.1.1.1, 1.1.1.105
   NAD+ + All-trans-Retinol ⇌ H+ + NADH + All-trans-Retinal  (cytosol)
   Genes: YE149_RS15385 or WP_005159767.1

2. Retinol Isomerase (11-Cis) (RETI1), EC 5.2.1.7
   All-trans-Retinol ⇌ 11-cis-retinol  (cytosol)
   Genes: WP_005165340.1

3. Long-Chain-Alcohol O-Fatty-Acyltransferase (HMR_6671), EC 2.3.1.75, 2.3.1.76, 2.3.1.135
   Palmitoyl-CoA (n-C16:0CoA) + 11-cis-retinol ⇌ 11-Cis-Retinyl-Palmitate + CoA  (cytosol)
   Genes: WP_005159185.1 or YE149_RS19460

4. Acyl-CoA:retinol O-acyltransferase (RTNLAT)
   Acyl coenzyme A + All-trans-Retinol ⇌ Retinyl Ester + CoA + H+  (cytosol)
   Genes: WP_005159185.1 or YE149_RS19460